Tyrosine, Tryptophan, and Phenylalanine Metabolism in an organism or community that the file does not name
Subsystem of ZS_bin_23_pep (JianfengLiu1/Biohydrogen_GEMs_iMeta), a genome-scale metabolic model of an organism or community that the file does not name. It holds 15 reactions and 12 genes.
The model file names no subsystems; reactions are grouped by the subsystem or pathway that their identifiers have in BiGG, VMH, KEGG or MetaCyc, so a group may be only a fragment of its pathway.

1. 3-deoxy-D-arabino-heptulosonate 7-phosphate synthetase (DDPA), EC 2.5.1.54
   D-Erythrose 4-phosphate + H2O + Phosphoenolpyruvate → 2-Dehydro-3-deoxy-D-arabino-heptonate 7-phosphate + Phosphate  (cytosol)
   Genes: ZS_bin_23_GM001175
   Rhea 14717, 14718; KEGG R01826; MetaNetX MNXR97218

2. 3-dehydroquinate synthase (DHQS), EC 4.2.3.4
   2-Dehydro-3-deoxy-D-arabino-heptonate 7-phosphate → 3-Dehydroquinate + Phosphate  (cytosol)
   Genes: ZS_bin_23_GM001177
   Rhea 21968, 21969; KEGG R03083; MetaNetX MNXR97447

3. 3-dehydroquinate dehydratase, irreversible (DHQTi), EC 4.2.1.10
   3-Dehydroquinate → 3-Dehydroshikimate + H2O  (cytosol)
   Genes: ZS_bin_23_GM000327 or ZS_bin_23_GM000577
   Rhea 21096, 21097; KEGG R03084; MetaNetX MNXR97449

4. Shikimate dehydrogenase (SHK3Dr), EC 1.1.1.25, 1.1.1.282
   3-Dehydroshikimate + H+ + NADPH ⇌ NADP+ + Shikimate  (cytosol)
   Genes: ZS_bin_23_GM000348
   Rhea 17737, 17738; KEGG R02413; MetaNetX MNXR104378

5. Shikimate kinase (SHKK), EC 2.7.1.71
   ATP + Shikimate → ADP + H+ + Shikimate 5-phosphate  (cytosol)
   Genes: ZS_bin_23_GM000333
   Rhea 13121, 13122; KEGG R02412; MetaNetX MNXR104379

6. 3-phosphoshikimate 1-carboxyvinyltransferase (PSCVT), EC 2.5.1.19
   Phosphoenolpyruvate + Shikimate 5-phosphate ⇌ 5-O-(1-Carboxyvinyl)-3-phosphoshikimate + Phosphate  (cytosol)
   Genes: ZS_bin_23_GM001178
   Rhea 21256, 21257; KEGG R03460; MetaNetX MNXR103226

7. Chorismate synthase (CHORS), EC 4.2.3.5
   5-O-(1-Carboxyvinyl)-3-phosphoshikimate → Chorismate + Phosphate  (cytosol)
   Genes: ZS_bin_23_GM001179
   Rhea 21020, 21021; KEGG R01714; MetaNetX MNXR96709

8. Chorismate mutase (CHORM), EC 5.4.99.5
   Chorismate → Prephenate  (cytosol)
   Genes: ZS_bin_23_GM001175 or ZS_bin_23_GM001180
   Rhea 13897, 13898; KEGG R01715; MetaNetX MNXR96708

9. Prephenate dehydrogenase (PPND), EC 1.3.1.12
   NAD+ + Prephenate → 3-(4-Hydroxyphenyl)pyruvate + CO2 + NADH  (cytosol)
   Genes: ZS_bin_23_GM001176
   Rhea 13869, 13870; KEGG R01728; MetaNetX MNXR103121

10. Tyrosine transaminase (TYRTA), EC 2.6.1.1, 2.6.1.5, 2.6.1.57, 2.6.1.9
   2-Oxoglutarate + L-Tyrosine ⇌ 3-(4-Hydroxyphenyl)pyruvate + L-Glutamate  (cytosol)
   Genes: ZS_bin_23_GM000077
   Rhea 15093, 15094; KEGG R00734; MetaNetX MNXR105000

11. Tyrosine transaminase  irreversible (TYRTAi), EC 2.6.1.1, 2.6.1.5, 2.6.1.57, 2.6.1.9
   3-(4-Hydroxyphenyl)pyruvate + L-Glutamate → 2-Oxoglutarate + L-Tyrosine  (cytosol)
   Genes: ZS_bin_23_GM000077
   Rhea 15093, 15094; KEGG R00734; MetaNetX MNXR105000

12. Phenylalanine transaminase (PHETA1), EC 2.6.1.1, 2.6.1.5, 2.6.1.57, 2.6.1.9
   2-Oxoglutarate + L-Phenylalanine ⇌ L-Glutamate + Phenylpyruvate  (cytosol)
   Genes: ZS_bin_23_GM000077
   Rhea 25152, 25153; KEGG R00694; MetaNetX MNXR126234

13. Prephenate dehydratase (PPNDH), EC 4.2.1.51, 4.2.1.91
   H+ + Prephenate → CO2 + H2O + Phenylpyruvate  (cytosol)
   Genes: ZS_bin_23_GM001180
   Rhea 21648, 21649; KEGG R01373; MetaNetX MNXR126086

14. Tryptophanase (L-tryptophan) (TRPAS2), EC 4.1.99.1
   H2O + L-Tryptophan ⇌ Indole + Ammonium + Pyruvate  (cytosol)
   Rhea 19553, 19554; KEGG R00673; MetaNetX MNXR104941

15. Tryptophan synthase (indole) (TRPS2), EC 4.2.1.122, 4.2.1.20
   Indole + L-Serine → H2O + L-Tryptophan  (cytosol)
   Genes: ZS_bin_23_GM001366
   Rhea 26434, 26435; KEGG R00674; MetaNetX MNXR104946